One subsystem of AGORA2 Helicobacter pylori Hp P 13, a genome-scale metabolic model of Helicobacter pylori Hp P 13, version 2.01: 3 reactions and 4 genes.
Reactions are grouped by the subsystem they have in other AGORA2 strains.

- 4-Aminobutanal + H2O + NAD+ → 4-Aminobutanoate + 2 H+ + NADH in the cytoplasm. Aminobutyraldehyde Dehydrogenase (EC 1.2.1.-, 1.2.1.19, 1.2.1.3), encoded by WP_000860971.1 or DV49_RS09400.
- L-aspartate + H+ → beta-alanine + CO2 in the cytoplasm. Aspartate 1-Decarboxylase (EC 4.1.1.11, 4.1.1.15), encoded by 992079.3.126.peg.
- Anserine + H2O ⇌ 3-Methylhistidine + beta-alanine in the cytoplasm. beta-Alanyl-N(pai)-methyl-L-histidine hydrolase, encoded by DV49_RS05465.

Genes: WP_000860971.1, DV49_RS09400, 992079.3.126.peg, DV49_RS05465

Subsystem: Beta-alanine metabolism